Aminosugar metabolism in Jonquetella anthropi E3 33 E1
Subsystem of AGORA2 Jonquetella anthropi E3 33 E1, a genome-scale metabolic model of Jonquetella anthropi E3 33 E1, version 2.01. It holds 7 reactions and 6 genes.
Reactions are grouped by the subsystem they have in other AGORA2 strains.

1. Glutamine-Fructose-6-Phosphate Transaminase, EC 2.6.1.16
   D-Fructose 6-phosphate + L-glutamine -> D-Glucosamine 6-phosphate + L-glutamate  (cytoplasm)
   Genes: GCWU000246_RS06840

2. UDP-N-Acetylglucosamine Diphosphorylase, EC 2.7.7.23
   N-Acetyl-D-glucosamine 1-phosphate + H+ + UTP -> Diphosphate + UDP-N-acetyl-alpha-D-glucosamine(2-)  (cytoplasm)
   Genes: GCWU000246_RS08450 and GCWU000246_RS08450

3. UDP-N-acetylglucosamine 2-epimerase, EC 5.1.3.14
   UDP-N-acetyl-alpha-D-glucosamine(2-) <-> UDP-N-acetyl-D-mannosamine  (cytoplasm)
   Genes: GCWU000246_RS01330

4. beta-1,4-N-acetylmannosaminyltransferase, EC 2.4.1.187
   UDP-N-acetyl-D-mannosamine + Undecaprenyl diphospho N-acetyl-glucosamine <-> N-Acetyl-beta-D-mannosaminyl-1,4-N-acetyl-D- glucosaminyldiphosphoundecaprenol + H+ + UDP  (cytoplasm)
   Genes: GCWU000246_RS02145

5. UDP-N-acetyl-D-glucosamine 2-epimerase (Hydrolysis), EC 3.2.1.183, 5.1.3.14, 5.1.3.7
   H2O + UDP-N-acetyl-alpha-D-glucosamine(2-) <-> N-acetyl-D-mannosamine + H+ + UDP  (cytoplasm)
   Genes: GCWU000246_RS01330

6. UDP-N-acetylglucosamine acyltransferase, EC 2.3.1.129
   (R)-3-Hydroxytetradecanoyl-[acyl-carrier protein] + UDP-N-acetyl-alpha-D-glucosamine(2-) <-> acyl carrier protein + UDP-3-O-(3-hydroxytetradecanoyl)-N-acetylglucosamine  (cytoplasm)
   Genes: GCWU000246_RS04700

7. UDP-N-acetylglucosamine 1-carboxyvinyltransferase (EC 2.5.1.7)
   Phosphoenolpyruvate + UDP-N-acetyl-alpha-D-glucosamine(2-) <-> phosphate + UDP-N-acetyl-3-O-(1-carboxyvinyl)-D-glucosamine  (cytoplasm)
   Genes: GCWU000246_RS03990